Carbon fixation pathways in prokaryotes in Paenibacillus polymyxa (strain SC2)
Subsystem of Path2Models BMID000000140438, a genome-scale metabolic model of Paenibacillus polymyxa (strain SC2). It holds 27 reactions and 55 genes.
The model assigns no subsystems; reactions are grouped by the KEGG pathway of their KEGG reaction, so a group may be only a fragment of its pathway. Arrows are two-way because the pipeline did not curate directions.

reaction | equation | compartment | EC | gene rule | PMID
Succinate:CoA ligase (ADP-forming) | ADP + phosphate + succinyl-CoA(5-) <=> CoA + succinate(2-) + ATP | intracellular | 6.2.1.4, 6.2.1.5 | PPSC2_c2078 or PPSC2_c2079 | -
Succinate:(acceptor) oxidoreductase | H(+) + succinate(2-) + FAD <=> H(+) + FADH2 + fumarate(2-) | intracellular | 1.3.5.1, 1.3.99.1 | PPSC2_c4348 or PPSC2_c4349 or PPSC2_c4350 | -
(S)-malate hydro-lyase (fumarate-forming) | H2O + fumarate(2-) <=> (S)-malate | intracellular | 4.2.1.2 | PPSC2_c2801 or MetaCyc_GBY1_2894_MONOMER | -
(S)-malate:NAD+ oxidoreductase | H(+) + NADH(2-) + oxaloacetate <=> NAD(+) + (S)-malate | intracellular | 1.1.1.299, 1.1.1.37, 1.1.1.38 | PPSC2_c1757 or MetaCyc_GBY1_1840_MONOMER | -
succinyl-CoA:malate CoA-transferase | succinyl-CoA(5-) + (S)-malate <=> (S)-malyl-CoA + succinate(2-) | intracellular | 2.8.3.- | PPSC2_c2078 or PPSC2_c2079 | -
(3S)-3-carboxy-3-hydroxypropanoyl-CoA glyoxylate-lyase (acetyl-CoA-forming) | acetyl-CoA(4-) + glyoxylate <=> (S)-malyl-CoA | intracellular | 4.1.3.24 | - | -
(S)-3-Hydroxybutanoyl-CoA:NAD+ oxidoreductase | H(+) + NADH(2-) + acetoacetyl-CoA(4-) <=> (S)-3-hydroxybutanoyl-CoA(4-) + NAD(+) | intracellular | 1.1.1.157, 1.1.1.211, 1.1.1.35 | PPSC2_c3072 | -
(S)-3-Hydroxybutanoyl-CoA hydro-lyase | H2O + crotonoyl-CoA(4-) <=> (S)-3-hydroxybutanoyl-CoA(4-) | intracellular | 4.2.1.-, 4.2.1.116, 4.2.1.17, 4.2.1.55 | - | -
5-methyltetrahydrofolate:NAD+ oxidoreductase | H(+) + NADH(2-) + (6R)-5,10-methylenetetrahydrofolate <=> 5-methyltetrahydrofolate(2-) + NAD(+) | intracellular | 1.5.1.20 | MetaCyc_GBY1_3400_MONOMER | -
isocitrate hydro-lyase (cis-aconitate-forming) | H2O + cis-aconitate(3-) <=> isocitrate(3-) | intracellular | 4.2.1.3 | PPSC2_c0805 | -
Isocitrate:NADP+ oxidoreductase (decarboxylating) | CO(2) + 2-oxoglutarate + NADPH <=> NADP(+) + isocitrate(3-) | intracellular | 1.1.1.42 | PPSC2_c1756 | -
5,10-methylenetetrahydrofolate:NADP+ oxidoreductase | (6R)-5,10-methylenetetrahydrofolate + NADP(+) <=> (6R)-5,10-methenyltetrahydrofolate + NADPH | intracellular | 1.5.1.5 | PPSC2_c0936 or PPSC2_c3223 or MetaCyc_GBY1_1011_MONOMER or MetaCyc_GBY1_3316_MONOMER | -
5,10-Methenyltetrahydrofolate 5-hydrolase (decyclizing) | H2O + (6R)-5,10-methenyltetrahydrofolate <=> H(+) + 10-formyltetrahydrofolate(2-) | intracellular | 3.5.4.9, 6.3.4.3 | PPSC2_c0936 or PPSC2_c3223 or MetaCyc_GBY1_3316_MONOMER | -
Formate:tetrahydrofolate ligase (ADP-forming) | ATP + formate + (6S)-5,6,7,8-tetrahydrofolate <=> 10-formyltetrahydrofolate(2-) + ADP + phosphate | intracellular | 3.5.4.9, 6.3.4.3 | PPSC2_c1306 or PPSC2_c0862 or PPSC2_c0863 or PPSC2_c3026 or MetaCyc_GBY1_1381_MONOMER | -
formate:NADP+ oxidoreductase | formate + NADP(+) <=> CO(2) + NADPH | intracellular | 1.2.1.2, 1.2.1.43 | PPSC2_c3042 or PPSC2_c3717 or MetaCyc_GBY1_3135_MONOMER | -
pyruvate:ferredoxin 2-oxidoreductase (CoA-acetylating) | H(+) + CO(2) + reduced ferredoxin + acetyl-CoA(4-) <=> CoA + oxidized ferredoxin + pyruvate | intracellular | 1.2.7.-, 1.2.7.1 | PPSC2_c3173 or PPSC2_c3174 or PPSC2_c0668 or PPSC2_c2886 or PPSC2_c2887 or PPSC2_c2888 or PPSC2_c2889 or PPSC2_c3200 or PPSC2_c3255 | -
2-oxoglutarate:ferredoxin oxidoreductase (decarboxylating) | 2 H(+) + CO(2) + 2 reduced ferredoxin + succinyl-CoA(5-) <=> CoA + 2 oxidized ferredoxin + 2-oxoglutarate | intracellular | 1.2.7.3 | PPSC2_c0668 or PPSC2_c1449 or PPSC2_c1450 or PPSC2_c2886 or PPSC2_c3200 | -
ATP:pyruvate,water phosphotransferase | H2O + pyruvate + ATP <=> 2 H(+) + AMP + phosphoenolpyruvate + phosphate | intracellular | 2.7.9.2 | PPSC2_c2735 or PPSC2_c0341 or PPSC2_c1745 | -
phosphate:oxaloacetate carboxy-lyase (adding phosphate;phosphoenolpyruvate-forming) | H(+) + oxaloacetate + phosphate <=> CO(2) + H2O + phosphoenolpyruvate | intracellular | 4.1.1.31 | PPSC2_c4731 | -
Pyruvate:carbon-dioxide ligase (ADP-forming) | pyruvate + ATP + bicarbonate <=> H(+) + oxaloacetate + ADP + phosphate | intracellular | 6.4.1.1 | MetaCyc_GBY1_3321_MONOMER | -
acetyl-CoA:oxaloacetate C-acetyltransferase [(pro-S)-carboxymethyl-forming, ADP-phosphorylating] | CoA + citrate + ATP <=> acetyl-CoA(4-) + oxaloacetate + ADP + phosphate | intracellular | 2.3.3.8, 4.1.3.6 | PPSC2_c1755 | -
Acetate:CoA ligase (AMP-forming) | diphosphate(3-) + AMP + acetyl-CoA(4-) <=> CoA + acetate + ATP | intracellular | 6.2.1.1 | PPSC2_c2537 or PPSC2_c3333 or MetaCyc_GBY1_3426_MONOMER | -
ATP:acetate phosphotransferase | acetyl phosphate(2-) + ADP <=> acetate + ATP | intracellular | 2.7.2.1, 2.7.2.15 | PPSC2_c3071 or MetaCyc_GBY1_3164_MONOMER | -
Acetyl-CoA:acetyl-CoA C-acetyltransferase | CoA + acetoacetyl-CoA(4-) <=> 2 acetyl-CoA(4-) | intracellular | 2.3.1.16, 2.3.1.9 | PPSC2_c1256 | -
acetyl-CoA:phosphate acetyltransferase | CoA + acetyl phosphate(2-) <=> acetyl-CoA(4-) + phosphate | intracellular | 2.3.1.8 | PPSC2_c2179 or MetaCyc_GBY1_2267_MONOMER | -
Acetyl-CoA:carbon-dioxide ligase (ADP-forming) | H(+) + malonyl-CoA(5-) + ADP + phosphate <=> acetyl-CoA(4-) + ATP + bicarbonate | intracellular | 6.4.1.2 | PPSC2_c1743 or PPSC2_c1744 or PPSC2_c3228 or PPSC2_c3229 | -
citrate hydro-lyase (cis-aconitate-forming) | H2O + cis-aconitate(3-) <=> citrate | intracellular | 4.2.1.3, 4.2.1.4 | PPSC2_c0805 or MetaCyc_GBY1_877_MONOMER | -

Genes: PPSC2_c3173, PPSC2_c3174, PPSC2_c0668, PPSC2_c2886, PPSC2_c2887, PPSC2_c2888, PPSC2_c2889, PPSC2_c3200, PPSC2_c3255, PPSC2_c2537, PPSC2_c3333, MetaCyc_GBY1_3426_MONOMER, PPSC2_c2078, PPSC2_c2079, PPSC2_c2801, MetaCyc_GBY1_2894_MONOMER, PPSC2_c0805, MetaCyc_GBY1_877_MONOMER, PPSC2_c1757, MetaCyc_GBY1_1840_MONOMER, PPSC2_c1256, PPSC2_c2179, MetaCyc_GBY1_2267_MONOMER, PPSC2_c3071, MetaCyc_GBY1_3164_MONOMER, PPSC2_c1756, PPSC2_c4731, PPSC2_c2735, PPSC2_c0341, PPSC2_c1745, PPSC2_c1743, PPSC2_c1744, PPSC2_c3228, PPSC2_c3229, PPSC2_c4348, PPSC2_c4349, PPSC2_c4350, PPSC2_c0936, PPSC2_c3223, MetaCyc_GBY1_3316_MONOMER, MetaCyc_GBY1_1011_MONOMER, PPSC2_c1306, PPSC2_c0862, PPSC2_c0863, PPSC2_c3026, MetaCyc_GBY1_1381_MONOMER, PPSC2_c3072, PPSC2_c1755, PPSC2_c1449, PPSC2_c1450, PPSC2_c3042, PPSC2_c3717, MetaCyc_GBY1_3135_MONOMER, MetaCyc_GBY1_3321_MONOMER, MetaCyc_GBY1_3400_MONOMER